Organism: Caenorhabditis elegans
Category: Metabolic

Description
A triglyceride (TG, triacylglycerol, TAG, or triacylglyceride) is an ester derived from glycerol and three fatty acids. Triglycerides are the main constituents of body fat in humans and other animals, as well as vegetable fat (Wikipedia). De novo biosynthesis of triglycerides is also known as the phosphatidic acid pathway. All membrane-localized enzymes are coloured dark green in the image. First, dihydroxyacetone phosphate (or glycerone phosphate) from glycolysis is used by the cytoplasmic enzyme glycerol-3-phosphate dehydrogenase [NAD(+)] to synthesize sn-glycerol 3-phosphate. Second, the mitochondrial outer membrane enzyme glycerol-3-phosphate acyltransferase esterifies an acyl-group to the sn-1 position of sn-glycerol 3-phosphate to form 1-acyl-sn-glycerol 3-phosphate (lysophosphatidic acid or LPA). The next three steps are localized to the endoplasmic reticulum membrane. The enzyme 1-acyl-sn-glycerol-3-phosphate acyltransferase converts LPA into phosphatidic acid (1,2-diacyl-sn-glycerol 3-phosphate) by esterifying an acyl-group to the sn-2 position of the glycerol backbone. Next, phosphatidate phosphatase catalyzes the conversion of phosphatidic acid into diacylglycerol. Last, the enzyme diacylglycerol O-acyltransferase synthesizes triacylglycerol from diacylglycerol and a fatty acyl-CoA.

Reactions
1. NADH + Dihydroxyacetone phosphate + Hydrogen Ion => NAD + Glycerol 3-phosphate; enzyme: Glycerol-3-phosphate dehydrogenase [NAD(+)], cytoplasmic (gpdh-2)
2. Stearoyl-CoA + Glycerol 3-phosphate => Coenzyme A + LPA(18:0/0:0); enzyme: Probable glycerol-3-phosphate acyltransferase, mitochondrial (acl-6)
3. Transport: LPA(18:0/0:0) [Mitochondrial Outer Membrane] => LPA(18:0/0:0) [Endoplasmic Reticulum Membrane]
4. LPA(18:0/0:0) + Meadoyl-CoA => Coenzyme A + PA(18:0/20:3(5Z,8Z,11Z)); enzyme: Putative 1-acyl-sn-glycerol-3-phosphate acyltransferase acl-1 (acl-1)
5. Water + PA(18:0/20:3(5Z,8Z,11Z)) => DG(18:0/20:3(5Z,8Z,11Z)/0:0) + Phosphate; enzyme: LiPIN (Mammalian lipodystrophy associated) homolog (lpin-1)
6. DG(18:0/20:3(5Z,8Z,11Z)/0:0) + Eicosatetraenoyl-CoA => Coenzyme A + TG(18:0/20:3(5Z,8Z,11Z)/20:4(8Z,11Z,14Z,17Z)); enzyme: O-acyltransferase (mboa-2)

Linked pathways
Glycolysis via Dihydroxyacetone phosphate

Proteins
Probable glycerol-3-phosphate dehydrogenase 2 (gpdh-2, P34517); O-acyltransferase (mboa-2, Q9NCE1); LiPIN (Mammalian lipodystrophy associated) homolog (lpin-1, Q9XXT5); Putative 1-acyl-sn-glycerol-3-phosphate acyltransferase acl-1 (acl-1, Q93841); Probable glycerol-3-phosphate acyltransferase, mitochondrial (acl-6, Q22949)

Metabolites
Coenzyme A; DG(18:0/20:3(5Z,8Z,11Z)/0:0); Dihydroxyacetone phosphate; Eicosatetraenoyl-CoA; Glycerol 3-phosphate; Hydrogen Ion; LPA(18:0/0:0); Meadoyl-CoA; NAD; NADH; PA(18:0/20:3(5Z,8Z,11Z)); Phosphate; Stearoyl-CoA; TG(18:0/20:3(5Z,8Z,11Z)/20:4(8Z,11Z,14Z,17Z)); Water

Pathway: De Novo Triacylglycerol Biosynthesis TG(18:0/20:3(5Z,8Z,11Z)/20:4(8Z,11Z,14Z,17Z)) (SMP0086106, PW087125)